Others in Lactobacillus delbrueckii subsp bulgaricus ND02
Subsystem of AGORA2 Lactobacillus delbrueckii subsp bulgaricus ND02, a genome-scale metabolic model of Lactobacillus delbrueckii subsp bulgaricus ND02, version 2.01. It holds 3 reactions and 6 genes.
Reactions are grouped by the subsystem they have in other AGORA2 strains.

- Water + Trimetaphosphate <=> proton + triphosphate(5-) in the cytoplasm. Trimetaphosphate hydrolase, encoded by WP_013440032.1.
- ATP + Dephospho-CoA + proton <=> Adenine + 2-(5-triphosphoribosyl)-3-dephospho-CoA in the cytoplasm. triphosphoribosyl-dephospho-CoA synthase, encoded by LDBND_RS03150 or LDBND_RS07805 or WP_013439270.1 or WP_013439308.1.
- Water + Peptide-L-methionine + Oxidized thioredoxin <=> Peptide-L-methionine (R)-S-oxide + Reduced thioredoxin in the cytoplasm. Peptide-methionine thioredoxin-disulfide S-oxidoreductase, encoded by LDBND_RS09330. MetaNetX MNXR85179.